1321369.3 (emmamglass/PATHGENN): Ubiquinone and other terpenoid-quinone biosynthesis
Organism: Staphylococcus aureus Bmb9393
22 reactions and 21 genes.
The model file names no subsystems; reactions are grouped by the subsystem or pathway that their identifiers have in BiGG, VMH, KEGG or MetaCyc, so a group may be only a fragment of its pathway.
Gene identifiers with a prefix, such as sam:MW0926, appear to be sequence matches in KEGG and can belong to other species.

1. Menf (rxn19940_c), EC 5.4.4.2, 5.4.99.6
   Chorismate <-> Isochorismate  (cytosol)
   Genes: sam:MW0926

2. Sephchc Synthase (rxn17648_c), EC 2.2.1.9
   2-Oxoglutarate + H+ + Isochorismate -> CO2 + 2-Succinyl-5-enolpyruvyl-6-hydroxy-3-cyclohexene-1-carboxylate  (cytosol)
   Genes: sac:SACOL1052

3. 5-Enolpyruvoyl-6-Hydroxy-2-Succinylcyclohex-3-Ene-1-Carboxylate Pyruvate-Lyase [(1R,6R)-6-Hydroxy-2-Succinylcyclohexa-2,4-Diene-1-Carboxylate-Forming] (rxn25492_c), EC 4.2.99.20
   2-Succinyl-5-enolpyruvyl-6-hydroxy-3-cyclohexene-1-carboxylate -> SHCHC + Pyruvate  (cytosol)
   Genes: sauz:SAZ172_0985

4. (1R,6R)-6-hydroxy-2-succinylcyclohexa-2,4-diene-1-carboxylate hydrolyase (2-succinylbenzoate-forming) (rxn20471_c), EC 4.2.1.113
   SHCHC -> Succinylbenzoate + H2O  (cytosol)
   Genes: sac:SACOL1843

5. O-Succinylbenzoate:CoA ligase (AMP-forming) (rxn02831_c), EC 6.2.1.26
   Succinylbenzoate + ATP + CoA -> Succinylbenzoyl-CoA + PPi + AMP + H+  (cytosol)
   Genes: sac:SACOL1844

6. Naphthoate Synthase (rxn32673_c), EC 4.1.3.36
   Succinylbenzoyl-CoA + H+ <-> 1,4-Dihydroxy-2-naphthoyl-CoA + H2O  (cytosol)
   Genes: sar:SAR1019

7. 1,4-dihydroxy-2-naphthoyl-CoA hydrolase (rxn25494_c), EC 3.1.2.28
   H2O + 1,4-Dihydroxy-2-naphthoyl-CoA -> 1-4-Dihydroxy-2-naphthoate + CoA + H+  (cytosol)
   Genes: sdp:NCTC12225_02125

8. rxn04673 (rxn04673_c), EC 2.5.1.-
   Phytyl diphosphate + 1-4-Dihydroxy-2-naphthoate -> Demethylphylloquinone + CO2 + PPi + 2 H+  (cytosol)
   Genes: sau:SA0894

9. rxn04674 (rxn04674_c), EC 2.1.1.163
   Demethylphylloquinone + S-Adenosyl-L-methionine -> Vitamin K1 + S-Adenosyl-homocysteine + H+  (cytosol)
   Genes: sau:SA1303

10. R08774 (rxn15783_c), EC 2.1.1.201
   2-Polyprenyl-6-methoxy-1,4-benzoquinone + S-Adenosyl-L-methionine <-> 2-Polyprenyl-3-methyl-6-methoxy-1,4-benzoquinone + S-Adenosyl-homocysteine + H+  (cytosol)
   Genes: sau:SA1303

11. S-Adenosyl-L-Methione:Demethylmenaquinone Methyltransferase (rxn06831_c), EC 2.1.1.163
   2dmmq7 + S-Adenosyl-L-methionine <-> S-Adenosyl-homocysteine + H+ + mql7  (cytosol)
   Genes: sau:SA1303

12. S-adenosyl-L-methione:demethylmenaquinol methyltransferase (rxn16584_c), EC 2.1.1.163
   Demethylmenaquinol + S-Adenosyl-L-methionine <-> S-Adenosyl-homocysteine + H+ + Menaquinol  (cytosol)
   Genes: sau:SA1303

13. R05614 (rxn32357_c), EC 2.1.1.64
   2-Octaprenyl-3-methyl-5-hydroxy-6-methoxy-1,4-benzoquinone + S-Adenosyl-L-methionine <-> Ubiquinone-8 + S-Adenosyl-homocysteine + 3 H+  (cytosol)
   Genes: span:AWL63_07680 or mste:MSTE_03458

14. S-Adenosyl-L-Methionine:3-(All-Trans-Octaprenyl)Benzene-1,2-Diol 2-O-Methyltransferase (rxn03395_c), EC 2.1.1.222
   2-Octaprenyl-6-hydroxyphenol + S-Adenosyl-L-methionine <-> 2-Octaprenyl-6-methoxyphenol + S-Adenosyl-homocysteine + H+  (cytosol)
   Genes: span:AWL63_07680 or mste:MSTE_03458

15. S-Adenosyl-L-Methionine:3-Polyprenylcatechol 1-O-Methyltransferase; (rxn33220_c), EC 2.1.1.-, 2.1.1.222
   3-Polyprenylcatechol + S-Adenosyl-L-methionine <-> 2-Polyprenyl-6-methoxyphenol + S-Adenosyl-homocysteine + H+  (cytosol)
   Genes: span:AWL63_07680 or mste:MSTE_03458

16. R08781 (rxn15785_c), EC 2.1.1.114, 2.1.1.64
   2-Polyprenyl-3-methyl-5-hydroxy-6-methoxy-1,4-benzoquinone + S-Adenosyl-L-methionine <-> S-Adenosyl-homocysteine + Q  (cytosol)
   Genes: span:AWL63_07680 or mste:MSTE_03458

17. Nadh:Menaquinone Oxidoreductase (rxn11156_c), EC 1.6.5.2
   NADH + H+ + mql7 <-> NAD + Menaquinol  (cytosol)
   Genes: tmo:TMO_c0137 or swa:A284_10550 or pdh:B9T62_06150 or bmyo:BG05_2706

18. 4-Hydroxybenzoyl-CoA hydrolase (rxn00965_c), EC 3.1.2.23
   4-Hydroxybenzoyl-CoA + H2O -> 4-Hydroxybenzoate + CoA + H+  (cytosol)
   Genes: ppud:DW66_4438

19. rxn03397_c, EC 2.1.1.201
   2-Octaprenyl-6-methoxy-1,4-benzoquinone + S-Adenosyl-L-methionine -> 2-Octaprenyl-3-methyl-6-methoxy-1,4-benzoquinone + S-Adenosyl-homocysteine + H+  (cytosol)
   Genes: sau:SA1303

20. Tyrosine Transaminase (rxn37937_c), EC 2.6.1.1, 2.6.1.5, 2.6.1.57
   L-Tyrosine + 2-Oxoglutarate <-> p-hydroxyphenylpyruvate + L-Glutamate  (cytosol)
   Genes: mdv:C5Q96_00430 or tphg:FUT81_09625 or sau:SA0679 or suk:SAA6008_02736

21. RXN-2562 (rxn23800_c), EC 2.1.1.95
   delta-Tocopherol + S-Adenosyl-L-methionine -> beta-Tocopherol + S-Adenosyl-homocysteine + H+  (cytosol)
   Genes: cyn:Cyan7425_3207

22. S-adenosyl-L-methionine:gamma-tocopherol 5-O-methyltransferase (rxn27334_c), EC 2.1.1.95
   gamma-Tocopherol + S-Adenosyl-L-methionine -> Vitamin E + S-Adenosyl-homocysteine + H+  (cytosol)
   Genes: cyn:Cyan7425_3207